# Integrated stress response (ISR) signaling pathway - Stenotrophomonas sp. Pemsol
KEGG pathway steo04156
Organism: Stenotrophomonas sp. Pemsol (Prokaryotes > Bacteria > other Gammaproteobacteria > Stenotrophomonas)
Genes are placed on KEGG's reference pathway by orthology. The organism may not use every step.
Only part of this genome's gene assignments is listed here.
Class: Cellular Processes > Cell growth and death

Genes:
* PEM_06530: molecular chaperone DnaK [K04043]
* groL (PEM_15610): chaperonin GroEL [K04077; EC 5.6.1.7]
